Fatty acid biosynthesis in Aquifex aeolicus VF5
Subsystem of Aquifex aeolicus VF5 (ModelSEED/ProjectNotebooks), a genome-scale metabolic model of Aquifex aeolicus VF5. It holds 31 reactions and 6 genes.
The model file names no subsystems; reactions are grouped by the subsystem or pathway that their identifiers have in BiGG, VMH, KEGG or MetaCyc, so a group may be only a fragment of its pathway.

1. (3R)-3-Hydroxybutanoyl-[acyl-carrier-protein] hydro-lyase (rxn05329), EC 4.2.1.58
   (R)-3-Hydroxybutanoyl-[acyl-carrier protein] ⇌ But-2-enoyl-[acyl-carrier protein] + H2O  (cytosol)
   Genes: peg_43

2. Butyryl-[acyl-carrier protein]:malonyl-CoA (rxn05322), EC 1.3.1.9, 2.3.1.86
   NADH + But-2-enoyl-[acyl-carrier protein] + H+ → NAD + Butyryl-ACP  (cytosol)
   Genes: peg_1085

3. butyryl-[acyl-carrier protein]:malonyl-[acyl-carrier-protein] (rxn05346), EC 2.3.1.179, 2.3.1.180, 2.3.1.41
   Butyryl-ACP + Malonyl-acyl-carrierprotein- + H+ → ACP + CO2 + 3-Oxohexanoyl-[acp]  (cytosol)
   Genes: peg_763 and peg_1193

4. (3R)-3-Hydroxyhexanoyl-[acyl-carrier-protein]:NADP+ oxidoreductase (rxn05337), EC 1.1.1.100, 2.3.1.85, 2.3.1.86
   NADP + D-3-Hydroxyhexanoyl-[acp] ⇌ NADPH + 3-Oxohexanoyl-[acp] + H+  (cytosol)
   Genes: GAP

5. malonyl-ACP:[acyl-carrier-protein] transferase (rxn05465), EC 2.3.1.39, 2.3.1.85, 2.3.1.86
   ACP + Malonyl-CoA ⇌ CoA + Malonyl-acyl-carrierprotein-  (cytosol)
   Genes: peg_618

6. hexanoyl-[acyl-carrier protein]:malonyl-[acyl-carrier-protein] (rxn05350), EC 2.3.1.179, 2.3.1.180, 2.3.1.41
   Hexanoyl-ACP + Malonyl-acyl-carrierprotein- + H+ → 3-oxooctanoyl-acp + ACP + CO2  (cytosol)
   Genes: peg_763 and peg_1193

7. (3R)-3-Hydroxyoctanoyl-[acyl-carrier-protein]:NADP+ oxidoreductase (rxn05341), EC 1.1.1.100, 2.3.1.85, 2.3.1.86
   (R)-3-Hydroxyoctanoyl-[acyl-carrier protein] + NADP ⇌ 3-oxooctanoyl-acp + NADPH + H+  (cytosol)
   Genes: GAP

8. hexadecanoyl-ACP:[acyl-carrier-protein] transferase (rxn05458)
   CoA + hexadecanoyl-acp ⇌ ACP + Palmitoyl-CoA  (cytosol)
   Genes: peg_618

9. acetyl-CoA:[acyl-carrier-protein] S-acetyltransferase (rxn05349), EC 2.3.1.179, 2.3.1.180, 2.3.1.38
   Acetyl-CoA + ACP ⇌ CoA + Acetyl-ACP  (cytosol)
   Genes: peg_763 and peg_1193

10. Acyl-[acyl-carrier-protein]:malonyl-[acyl-carrier-protein] (rxn05347), EC 2.3.1.179, 2.3.1.180, 2.3.1.41
   Acetyl-ACP + Malonyl-acyl-carrierprotein- + H+ → ACP + Acetoacetyl-ACP + CO2  (cytosol)
   Genes: peg_763 and peg_1193

11. (3R)-3-Hydroxybutanoyl-[acyl-carrier protein]:NADP+ oxidoreductase (rxn05339), EC 1.1.1.100, 2.3.1.85, 2.3.1.86
   (R)-3-Hydroxybutanoyl-[acyl-carrier protein] + NADP ⇌ NADPH + Acetoacetyl-ACP + H+  (cytosol)
   Genes: GAP

12. Octanoyl-[acyl-carrier protein]:malonyl-[acyl-carrier-protein] (rxn05343), EC 2.3.1.179, 2.3.1.180, 2.3.1.41
   Octanoyl-ACP + Malonyl-acyl-carrierprotein- + H+ → ACP + CO2 + 3-oxodecanoyl-acp  (cytosol)
   Genes: peg_763 and peg_1193

13. (3R)-3-Hydroxydecanoyl-[acyl-carrier-protein]:NADP+ oxidoreductase (rxn05338), EC 1.1.1.100, 2.3.1.85, 2.3.1.86
   NADP + (R)-3-Hydroxydecanoyl-[acyl-carrier protein] ⇌ NADPH + 3-oxodecanoyl-acp + H+  (cytosol)
   Genes: GAP

14. Tetradecanoyl-[acyl-carrier protein]:malonyl-[acyl-carrier-protein] (rxn05344), EC 2.3.1.179, 2.3.1.180, 2.3.1.41
   Myristoyl-ACP + Malonyl-acyl-carrierprotein- + H+ → ACP + CO2 + 3-oxohexadecanoyl-acp  (cytosol)
   Genes: peg_763 and peg_1193

15. (3R)-3-Hydroxypalmitoyl-[acyl-carrier-protein]:NADP+ oxidoreductase (rxn05336), EC 1.1.1.100, 2.3.1.85, 2.3.1.86
   R-3-hydroxypalmitoyl-acyl-carrierprotein- + NADP ⇌ NADPH + 3-oxohexadecanoyl-acp + H+  (cytosol)
   Genes: GAP

16. dodecanoyl-[acyl-carrier-protein]:malonyl-[acyl-carrier-protein] (rxn05345), EC 2.3.1.179, 2.3.1.180, 2.3.1.41
   Dodecanoyl-ACP + Malonyl-acyl-carrierprotein- + H+ → ACP + 3-oxotetradecanoyl-acp + CO2  (cytosol)
   Genes: peg_763 and peg_1193

17. (3R)-3-Hydroxytetradecanoyl-[acyl-carrier-protein]:NADP+ (rxn05342), EC 1.1.1.100, 2.3.1.85, 2.3.1.86
   HMA + NADP ⇌ NADPH + 3-oxotetradecanoyl-acp + H+  (cytosol)
   Genes: GAP

18. Decanoyl-[acyl-carrier protein]:malonyl-[acyl-carrier-protein] (rxn05348), EC 2.3.1.179, 2.3.1.180, 2.3.1.41
   Decanoyl-ACP + Malonyl-acyl-carrierprotein- + H+ → ACP + 3-oxododecanoyl-acp + CO2  (cytosol)
   Genes: peg_763 and peg_1193

19. (3R)-3-Hydroxydodecanoyl-[acyl-carrier-protein]:NADP+ oxidoreductase (rxn05340), EC 1.1.1.100, 2.3.1.85, 2.3.1.86
   NADP + D-3-Hydroxydodecanoyl-[acp] ⇌ NADPH + 3-oxododecanoyl-acp + H+  (cytosol)
   Genes: GAP

20. (3R)-3-Hydroxybutanoyl-[acyl-carrier-protein] hydro-lyase (rxn05331), EC 2.3.1.85, 2.3.1.86, 4.2.1.58
   D-3-Hydroxydodecanoyl-[acp] ⇌ (2E)-Dodecenoyl-[acp] + H2O  (cytosol)
   Genes: peg_43

21. Dodecanoyl-[acyl-carrier protein]:malonyl-CoA (rxn05324), EC 1.3.1.9, 2.3.1.86
   NADH + (2E)-Dodecenoyl-[acp] + H+ → NAD + Dodecanoyl-ACP  (cytosol)
   Genes: peg_1085

22. (3R)-3-Hydroxypalmitoyl-[acyl-carrier-protein] hydro-lyase (rxn05332), EC 2.3.1.85, 2.3.1.86, 4.2.1.61
   R-3-hydroxypalmitoyl-acyl-carrierprotein- ⇌ (2E)-Hexadecenoyl-[acp] + H2O  (cytosol)
   Genes: peg_43

23. Hexadecanoyl-[acyl-carrier protein]:malonyl-CoA (rxn05328), EC 1.3.1.9, 2.3.1.86
   NADH + (2E)-Hexadecenoyl-[acp] + H+ → NAD + hexadecanoyl-acp  (cytosol)
   Genes: peg_1085

24. (3R)-3-Hydroxybutanoyl-[acyl-carrier-protein] hydro-lyase (rxn05333), EC 2.3.1.85, 2.3.1.86, 4.2.1.58
   (R)-3-Hydroxydecanoyl-[acyl-carrier protein] ⇌ (2E)-Decenoyl-[acp] + H2O  (cytosol)
   Genes: peg_43

25. Decanoyl-[acyl-carrier protein]:malonyl-CoA (rxn05327), EC 1.3.1.9, 2.3.1.86
   NADH + (2E)-Decenoyl-[acp] + H+ → NAD + Decanoyl-ACP  (cytosol)
   Genes: peg_1085

26. (3R)-3-Hydroxybutanoyl-[acyl-carrier-protein] hydro-lyase (rxn05334), EC 2.3.1.85, 2.3.1.86, 4.2.1.58
   (R)-3-Hydroxyoctanoyl-[acyl-carrier protein] ⇌ (2E)-Octenoyl-[acp] + H2O  (cytosol)
   Genes: peg_43

27. Octanoyl-[acyl-carrier protein]:malonyl-CoA (rxn05325), EC 1.3.1.9, 2.3.1.86
   NADH + (2E)-Octenoyl-[acp] + H+ → Octanoyl-ACP + NAD  (cytosol)
   Genes: peg_1085

28. (3R)-3-Hydroxybutanoyl-[acyl-carrier-protein] hydro-lyase (rxn05330), EC 2.3.1.85, 2.3.1.86, 4.2.1.58
   D-3-Hydroxyhexanoyl-[acp] ⇌ (2E)-Hexenoyl-[acp] + H2O  (cytosol)
   Genes: peg_43

29. Hexanoyl-[acyl-carrier protein]:malonyl-CoA (rxn05326), EC 1.3.1.9, 2.3.1.86
   (2E)-Hexenoyl-[acp] + NADH + H+ → Hexanoyl-ACP + NAD  (cytosol)
   Genes: peg_1085

30. (3R)-3-Hydroxypalmitoyl-[acyl-carrier-protein] hydro-lyase (rxn05335), EC 2.3.1.85, 2.3.1.86, 4.2.1.59
   HMA ⇌ (2E)-Tetradecenoyl-[acp] + H2O  (cytosol)
   Genes: peg_43

31. Tetradecanoyl-[acyl-carrier protein]:malonyl-CoA (rxn05323), EC 1.3.1.9, 2.3.1.86
   NADH + (2E)-Tetradecenoyl-[acp] + H+ → NAD + Myristoyl-ACP  (cytosol)
   Genes: peg_1085